Reactions with no subsystem in an organism or community that the file does not name (part 10 of 10)
Subsystem of combinedModel (diCenzo-Lab/011_2023_Soybean_FBA), a genome-scale metabolic model of an organism or community that the file does not name. It holds 1476 reactions and 5198 genes.

1319. Nodule R MALSYN-RXN x
   Nodule_MNXM21 + Nodule_MNXM2 + Nodule_MNXM69 -> Nodule_MNXM12 + Nodule_MNXM1 + Nodule_MNXM98  (compartment x)
   Genes: Nodule_GN7V-47551

1320. Nodule R ACETATE--COA-LIGASE-RXN x
   Nodule_MNXM12 + Nodule_MNXM26 + Nodule_MNXM3 -> Nodule_MNXM11 + Nodule_MNXM14 + Nodule_MNXM21  (compartment x)
   Genes: Nodule_GN7V-45906

1321. Nodule R INORGPYROPHOSPHAT-RXN x
   Nodule_MNXM11 + Nodule_MNXM2 -> Nodule_MNXM1 + 2 Nodule_MNXM9  (compartment x)
   Genes: Nodule_GN7V-56475

1322. Nodule R CITSYN-RXN x
   Nodule_MNXM21 + Nodule_MNXM2 + Nodule_MNXM46 -> Nodule_MNXM12 + Nodule_MNXM131 + Nodule_MNXM1  (compartment x)
   Genes: Nodule_GN7V-44230

1323. Nodule R MALATE-DEH-RXN p
   Nodule_MNXM8 + Nodule_MNXM98 <-> Nodule_MNXM10 + Nodule_MNXM1 + Nodule_MNXM46  (compartment p)
   Genes: Nodule_GN7V-55246 or Nodule_GN7V-41749 or Nodule_GN7V-41749 or Nodule_GN7V-55246

1324. Nodule R GAPOXNPHOSPHN-RXN p
   Nodule_MNXM74 + Nodule_MNXM8 + Nodule_MNXM9 <-> Nodule_MNXM10 + Nodule_MNXM1 + Nodule_MNXM261  (compartment p)
   Genes: Nodule_GN7V-58526

1325. Nodule R PGLYCDEHYDROG-RXN p
   Nodule_MNXM126 + Nodule_MNXM8 <-> Nodule_MNXM10 + Nodule_MNXM1 + Nodule_MNXM541  (compartment p)
   Genes: Nodule_GN7V-44543

1326. Nodule R GLUC1PADENYLTRANS-RXN p
   Nodule_MNXM1 + Nodule_MNXM3 + Nodule_MNXM89588 -> Nodule_MNXM11 + Nodule_MNXM561  (compartment p)
   Genes: Nodule_GN7V-55310

1327. Nodule R INORGPYROPHOSPHAT-RXN p
   Nodule_MNXM11 + Nodule_MNXM2 -> Nodule_MNXM1 + 2 Nodule_MNXM9  (compartment p)
   Genes: Nodule_GN7V-56475

1328. Nodule R GLYRIBONUCSYN-RXN p
   Nodule_MNXM29 + Nodule_MNXM3 + Nodule_MNXM90003 <-> Nodule_MNXM1 + Nodule_MNXM463 + Nodule_MNXM7 + Nodule_MNXM9  (compartment p)
   Genes: Nodule_GN7V-62561

1329. Nodule R PEPDEPHOS-RXN p
   Nodule_MNXM1 + Nodule_MNXM73 + Nodule_MNXM7 -> Nodule_MNXM23 + Nodule_MNXM3  (compartment p)
   Genes: Nodule_GN7V-45782

1330. Nodule R 6PFRUCTPHOS-RXN p
   Nodule_MNXM3 + Nodule_MNXM89621 -> Nodule_MNXM1 + Nodule_MNXM7 + Nodule_MNXM90006  (compartment p)
   Genes: Nodule_GN7V-50393

1331. Nodule R GDPKIN-RXN p
   Nodule_MNXM30 + Nodule_MNXM3 <-> Nodule_MNXM51 + Nodule_MNXM7  (compartment p)
   Genes: Nodule_GN7V-52215

1332. Nodule R ADENYLOSUCCINATE-SYNTHASE-RXN p
   Nodule_MNXM125 + Nodule_MNXM42 + Nodule_MNXM51 -> 2 Nodule_MNXM1 + Nodule_MNXM30 + Nodule_MNXM565 + Nodule_MNXM9  (compartment p)
   Genes: Nodule_GN7V-53115

1333. Nodule R AMPSYN-RXN p
   Nodule_MNXM565 -> Nodule_MNXM14 + Nodule_MNXM93  (compartment p)
   Genes: Nodule_GN7V-54955

1334. Nodule R ADENYL-KIN-RXN p
   Nodule_MNXM14 + Nodule_MNXM3 -> 2 Nodule_MNXM7  (compartment p)
   Genes: Nodule_GN7V-58443

1335. Nodule R PHOSGLYPHOS-RXN p
   Nodule_MNXM126 + Nodule_MNXM3 <-> Nodule_MNXM261 + Nodule_MNXM7  (compartment p)
   Genes: Nodule_GN7V-48876 or Nodule_GN7V-54103

1336. Nodule R RXN0-5114 p
   Nodule_MNXM2 + Nodule_MNXM379 <-> Nodule_MNXM53 + Nodule_MNXM9  (compartment p)
   Genes: Nodule_GN7V-61152

1337. Nodule R GLYOHMETRANS-RXN p
   Nodule_MNXM53 + Nodule_MNXM79 <-> Nodule_MNXM183 + Nodule_MNXM29 + Nodule_MNXM2  (compartment p)
   Genes: Nodule_GN7V-52617

1338. Nodule R F16BDEPHOS-RXN p
   Nodule_MNXM2 + Nodule_MNXM90006 -> Nodule_MNXM89621 + Nodule_MNXM9  (compartment p)
   Genes: Nodule_GN7V-54730

1339. Nodule R 2TRANSKETO-RXN p
   Nodule_MNXM186 + Nodule_MNXM258 <-> Nodule_MNXM74 + Nodule_MNXM89621  (compartment p)

1340. Nodule R 1TRANSKETO-RXN p
   Nodule_MNXM271 + Nodule_MNXM74 <-> Nodule_MNXM186 + Nodule_MNXM722712  (compartment p)
   Genes: Nodule_GN7V-52131

1341. Nodule R RIBULP3EPIM-RXN p
   Nodule_MNXM145 <-> Nodule_MNXM186  (compartment p)
   Genes: Nodule_GN7V-41309

1342. Nodule R PRPPSYN-RXN p
   Nodule_MNXM3 + Nodule_MNXM722712 -> Nodule_MNXM14 + Nodule_MNXM1 + Nodule_MNXM91  (compartment p)
   Genes: Nodule_GN7V-49448

1343. Nodule R PRPPAMIDOTRANS-RXN p
   Nodule_MNXM11 + Nodule_MNXM89557 + Nodule_MNXM90003 <-> Nodule_MNXM2 + Nodule_MNXM37 + Nodule_MNXM91  (compartment p)
   Genes: Nodule_GN7V-43293

1344. Nodule R FGAMSYN-RXN p
   Nodule_MNXM2 + Nodule_MNXM37 + Nodule_MNXM3 + Nodule_MNXM453 -> Nodule_MNXM1 + Nodule_MNXM568 + Nodule_MNXM7 + Nodule_MNXM89557 + Nodule_MNXM9  (compartment p)
   Genes: Nodule_GN7V-41482

1345. Nodule R AIRS-RXN p
   Nodule_MNXM3 + Nodule_MNXM568 -> Nodule_MNXM1 + Nodule_MNXM388 + Nodule_MNXM7 + Nodule_MNXM9  (compartment p)
   Genes: Nodule_GN7V-58031

1346. Nodule R AIRCARBOXY-RXN p
   Nodule_MNXM13 + Nodule_MNXM388 -> 2 Nodule_MNXM1 + Nodule_MNXM507  (compartment p)
   Genes: Nodule_GN7V-44135

1347. Nodule R SAICARSYN-RXN p
   Nodule_MNXM3 + Nodule_MNXM42 + Nodule_MNXM507 -> Nodule_MNXM1 + Nodule_MNXM607 + Nodule_MNXM7 + Nodule_MNXM9  (compartment p)
   Genes: Nodule_GN7V-43873

1348. Nodule R AICARSYN-RXN p
   Nodule_MNXM607 -> Nodule_MNXM365 + Nodule_MNXM93  (compartment p)
   Genes: Nodule_GN7V-54955

1349. Nodule R AICARTRANSFORM-RXN p
   Nodule_MNXM237 + Nodule_MNXM365 -> Nodule_MNXM456 + Nodule_MNXM79  (compartment p)
   Genes: Nodule_GN7V-60094

1350. Nodule R IMPCYCLOHYDROLASE-RXN p
   Nodule_MNXM456 -> Nodule_MNXM125 + Nodule_MNXM2  (compartment p)
   Genes: Nodule_GN7V-60094

1351. Nodule R RXN-1827 p
   Nodule_MNXM2 + 2 Nodule_STARCH -> Nodule_MNXM165  (compartment p)
   Genes: Nodule_GN7V-47990

1352. Nodule R ASPAMINOTRANS-RXN p
   Nodule_MNXM20 + Nodule_MNXM42 <-> Nodule_MNXM46 + Nodule_MNXM89557  (compartment p)
   Genes: Nodule_GN7V-43846

1353. Nodule R PSERTRANSAM-RXN p
   Nodule_MNXM541 + Nodule_MNXM89557 -> Nodule_MNXM20 + Nodule_MNXM379  (compartment p)
   Genes: Nodule_GN7V-40719

1354. Nodule R RIB5PISOM-RXN p
   Nodule_MNXM722712 <-> Nodule_MNXM145  (compartment p)
   Genes: Nodule_GN7V-49897

1355. Nodule R F16ALDOLASE-RXN p
   Nodule_MNXM90006 <-> Nodule_MNXM74 + Nodule_MNXM77  (compartment p)
   Genes: Nodule_GN7V-56214 or Nodule_GN7V-52776

1356. Nodule R TRANSALDOL-RXN p
   Nodule_MNXM271 + Nodule_MNXM74 <-> Nodule_MNXM258 + Nodule_MNXM89621  (compartment p)
   Genes: Nodule_GN7V-52131 or Nodule_GN7V-59280

1357. Nodule R PGLUCISOM-RXN p
   Nodule_MNXM508 <-> Nodule_MNXM89621  (compartment p)
   Genes: Nodule_GN7V-47550

1358. Nodule R TRIOSEPISOMERIZATION-RXN p
   Nodule_MNXM74 <-> Nodule_MNXM77  (compartment p)
   Genes: Nodule_GN7V-41195

1359. Nodule R GART-RXN p
   Nodule_MNXM237 + Nodule_MNXM463 -> Nodule_MNXM1 + Nodule_MNXM453 + Nodule_MNXM79  (compartment p)
   Genes: Nodule_GN7V-60562

1360. Nodule R GLYCOGENSYN-RXN p
   Nodule_MNXM561 -> Nodule_MNXM1 + Nodule_MNXM7 + Nodule_STARCH  (compartment p)
   Genes: Nodule_GN7V-45067

1361. Nodule R PHOSPHOGLUCMUT-RXN p
   Nodule_MNXM89588 <-> Nodule_MNXM508  (compartment p)
   Genes: Nodule_GN7V-55679

1362. Nodule R RXN-14047 c
   Nodule_MNXM131 -> Nodule_MNXM162  (cytosol)
   Genes: Nodule_GN7V-60027 or Nodule_GN7V-55513

1363. Nodule R RXN-14904 c
   Nodule_MNXM3224 <-> Nodule_MNXM3548  (cytosol)

1364. Nodule R RXN0-5305 c
   Nodule_MNXM3548 <-> Nodule_MNXM3224b  (cytosol)

1365. Nodule R RXN-15513 c
   Nodule_MNXM275 <-> Nodule_MNXM126  (cytosol)
   Genes: Nodule_GN7V-64313

1366. Nodule R RXN-1882 c
   Nodule_MNXM82 <-> Nodule_MNXM1425  (cytosol)
   Genes: Nodule_GN7V-54869

1367. Nodule R RXN-7772 c
   Nodule_MNXM163814 <-> Nodule_MNXM1425  (cytosol)
   Genes: Nodule_GN7V-54869

1368. Nodule R RXN-7771 c
   Nodule_MNXM82 -> Nodule_MNXM163814  (cytosol)
   Genes: Nodule_GN7V-54869

1369. Nodule R RXN66-532 c
   Nodule_MNXM89588 <-> Nodule_MNXM160  (cytosol)
   Genes: Nodule_GN7V-55679

1370. Nodule R RXN-13720 c
   Nodule_MNXM160 -> Nodule_MNXM89621  (cytosol)
   Genes: Nodule_GN7V-47550

1371. Bacteroid_rxnNifU
   Bacteroid_MNXM111 + Bacteroid_MNXM147310 -> Bacteroid_MNXM147309 + Bacteroid_cpdFe4S4  (cytosol)

1372. Bacteroid_rxnSymCoF
   Bacteroid_MNXM1026 + Bacteroid_MNXM151 + Bacteroid_MNXM1 + Bacteroid_MNXM249 + Bacteroid_MNXM3 + Bacteroid_MNXM419 + Bacteroid_MNXM5782 + Bacteroid_cpdFe4S4 -> Bacteroid_symCoF  (cytosol)

1373. Bacteroid_convFixed
   Bacteroid_fixed + 0.001 Bacteroid_symCoF -> Bacteroid_MNXM15  (cytosol)

1374. Bacteroid_PHB_c
   Bacteroid_MNXM162788 <-> Bacteroid_MNXM12 + Bacteroid_phb  (cytosol)

1375. Bacteroid_PHB_DEPOLY_c
   Bacteroid_phb <-> Bacteroid_MNXM663  (cytosol)

1376. Nodule R 1.5.5.1-RXN m
   Nodule_MNXM176 + Nodule_MNXM2229 -> Nodule_MNXM1 + Nodule_MNXM202 + Nodule_MNXM53428  (mitochondrion)
   Genes: Nodule_GN7V-43893

1377. Nodule R RXN0-1134 m
   Nodule_Enzyme-N6-lipoyl-L-lysine + Nodule_MNXM1 + Nodule_MNXM23 -> Nodule_Enzyme-N6-S-acetyldihydrolipoyl-L-lysine + Nodule_MNXM13  (mitochondrion)
   Genes: Nodule_GN7V-42546

1378. Nodule R RXN0-1133 m
   Nodule_Enzyme-N6-S-acetyldihydrolipoyl-L-lysine + Nodule_MNXM12 -> Nodule_Enzyme-N6-dihydrolipoyl-L-lysine + Nodule_MNXM21  (mitochondrion)
   Genes: Nodule_GN7V-54436

1379. Nodule R RXN0-1132 m
   Nodule_Enzyme-N6-dihydrolipoyl-L-lysine + Nodule_MNXM8 -> Nodule_Enzyme-N6-lipoyl-L-lysine + Nodule_MNXM10 + Nodule_MNXM1  (mitochondrion)
   Genes: Nodule_GN7V-66877

1380. Nodule R MALATE-DEH-RXN m
   Nodule_MNXM8 + Nodule_MNXM98 <-> Nodule_MNXM10 + Nodule_MNXM1 + Nodule_MNXM46  (mitochondrion)
   Genes: Nodule_GN7V-55246 or Nodule_GN7V-41749 or Nodule_GN7V-41749 or Nodule_GN7V-55246

1381. Nodule R NADH-DEHYDROG-A-RXN m
   Nodule_MNXM10 + Nodule_MNXM176 + 5 Nodule_MNXM1 -> Nodule_MNXM202 + Nodule_MNXM8 + 4 Nodule_Pumped-PROTON  (mitochondrion)
   Genes: Nodule_GN7V-61469 or Nodule_GN7V-51373

1382. Nodule R 1.10.2.2-RXN m
   2 Nodule_MNXM1 + Nodule_MNXM202 + 2 Nodule_MNXM230 -> Nodule_MNXM176 + 2 Nodule_MNXM746 + 4 Nodule_Pumped-PROTON  (mitochondrion)
   Genes: Nodule_GN7V-56641

1383. Nodule R SUCCINATE-DEHYDROGENASE-UBIQUINONE-RXN m
   Nodule_MNXM176 + Nodule_MNXM25 -> Nodule_MNXM202 + Nodule_MNXM93  (mitochondrion)
   Genes: Nodule_GN7V-41904

1384. Nodule R FUMHYDR-RXN m
   Nodule_MNXM2 + Nodule_MNXM93 -> Nodule_MNXM98  (mitochondrion)
   Genes: Nodule_GN7V-60779

1385. Nodule R CYTOCHROME-C-OXIDASE-RXN m
   8 Nodule_MNXM1 + Nodule_MNXM4 + 4 Nodule_MNXM746 -> 4 Nodule_MNXM230 + 2 Nodule_MNXM2 + 4 Nodule_Pumped-PROTON  (mitochondrion)
   Genes: Nodule_GN7V-61741

1386. Nodule R RXN-7183-NADP m
   Nodule_MNXM1617 + 2 Nodule_MNXM2 + Nodule_MNXM5 -> Nodule_MNXM1 + Nodule_MNXM6 + Nodule_MNXM89557  (mitochondrion)
   Genes: Nodule_GN7V-50855

1387. Nodule R RXN0-5224 m
   Nodule_MNXM1 + Nodule_MNXM60 <-> Nodule_MNXM13 + Nodule_MNXM2  (mitochondrion)

1388. Nodule R ISOCITDEH-RXN m
   Nodule_MNXM162 + Nodule_MNXM5 <-> Nodule_MNXM13 + Nodule_MNXM20 + Nodule_MNXM6  (mitochondrion)
   Genes: Nodule_GN7V-41964

1389. Nodule R 2OXOGLUTARATEDEH-RXN m
   Nodule_MNXM12 + Nodule_MNXM20 + Nodule_MNXM8 -> Nodule_MNXM10 + Nodule_MNXM13 + Nodule_MNXM92  (mitochondrion)

1390. Nodule R SUCCCOASYN-RXN m
   Nodule_MNXM12 + Nodule_MNXM25 + Nodule_MNXM3 <-> Nodule_MNXM7 + Nodule_MNXM92 + Nodule_MNXM9  (mitochondrion)
   Genes: Nodule_GN7V-46446

1391. Nodule R Mitochondrial ATP Synthase m
   3 Nodule_MNXM7 + 3 Nodule_MNXM9 + 10 Nodule_Pumped-PROTON -> 7 Nodule_MNXM1 + 3 Nodule_MNXM2 + 3 Nodule_MNXM3  (mitochondrion)

1392. Nodule R RXN-7183-NAD m
   Nodule_MNXM1617 + 2 Nodule_MNXM2 + Nodule_MNXM8 -> Nodule_MNXM10 + Nodule_MNXM1 + Nodule_MNXM89557  (mitochondrion)
   Genes: Nodule_GN7V-50855

1393. Nodule R ASPAMINOTRANS-RXN m
   Nodule_MNXM20 + Nodule_MNXM42 <-> Nodule_MNXM46 + Nodule_MNXM89557  (mitochondrion)
   Genes: Nodule_GN7V-43846

1394. Nodule R CITSYN-RXN m
   Nodule_MNXM21 + Nodule_MNXM2 + Nodule_MNXM46 -> Nodule_MNXM12 + Nodule_MNXM131 + Nodule_MNXM1  (mitochondrion)
   Genes: Nodule_GN7V-44230

1395. Nodule R 1.2.7.1-Pyruvic-ferredoxin-oxidoredutase m
   Nodule_MNXM12 + Nodule_MNXM159 + Nodule_MNXM8 -> Nodule_MNXM10 + Nodule_MNXM13 + Nodule_MNXM86  (mitochondrion)

1396. Nodule R MALONATE-S-ALD-DH m
   Nodule_MNXM12 + Nodule_MNXM244 + Nodule_MNXM2 + Nodule_MNXM8 -> Nodule_MNXM10 + Nodule_MNXM1 + Nodule_MNXM21 + Nodule_MNXM60  (mitochondrion)

1397. Nodule R ACONITATEDEHYDR-RXN m
   Nodule_MNXM131 <-> Nodule_MNXM2 + Nodule_MNXM813  (mitochondrion)
   Genes: Nodule_GN7V-55513 or Nodule_GN7V-60027

1398. Nodule R ACONITATEHYDR-RXN m
   Nodule_MNXM2 + Nodule_MNXM813 -> Nodule_MNXM162  (mitochondrion)
   Genes: Nodule_GN7V-60027 or Nodule_GN7V-55513

1399. Nodule R ISOCITRATE-DEHYDROGENASE-NAD+-RXN m
   Nodule_MNXM162 + Nodule_MNXM8 -> Nodule_MNXM10 + Nodule_MNXM13 + Nodule_MNXM20  (mitochondrion)
   Genes: Nodule_GN7V-59720

1400. Nodule R GLUTAMATE-DEHYDROGENASE-RXN m
   Nodule_MNXM2 + Nodule_MNXM89557 + Nodule_MNXM8 -> Nodule_MNXM10 + Nodule_MNXM15 + Nodule_MNXM1 + Nodule_MNXM20  (mitochondrion)
   Genes: Nodule_GN7V-42302

1401. Nodule R GLUTAMINESYN-RXN m
   Nodule_MNXM15 + Nodule_MNXM3 + Nodule_MNXM89557 -> Nodule_MNXM1 + Nodule_MNXM37 + Nodule_MNXM7 + Nodule_MNXM9  (mitochondrion)
   Genes: Nodule_GN7V-61211

1402. Nodule R RXN-6383 m
   Nodule_MNXM2 + Nodule_MNXM650 -> Nodule_MNXM1263  (mitochondrion)

1403. Nodule R RXN-6384 m
   Nodule_MNXM1263 + Nodule_MNXM2 -> Nodule_MNXM12 + Nodule_MNXM1 + Nodule_MNXM872  (mitochondrion)

1404. Nodule R 3-HYDROXYPROPIONATE-DEHYDROGENASE-RXN m
   Nodule_MNXM872 + Nodule_MNXM8 -> Nodule_MNXM10 + Nodule_MNXM1 + Nodule_MNXM244  (mitochondrion)

1405. Nodule R ADENYL-KIN-RXN m
   Nodule_MNXM14 + Nodule_MNXM3 -> 2 Nodule_MNXM7  (mitochondrion)
   Genes: Nodule_GN7V-58443

1406. Nodule R PROLINE-DEHYDROGENASE m
   Nodule_MNXM114 + Nodule_MNXM53428 -> Nodule_MNXM1617 + Nodule_MNXM2229  (mitochondrion)

1407. Leave R 1.6.5.4-RXN x
   Leave_MNXM10 + 2 Leave_MNXM1844 -> 2 Leave_MNXM129 + Leave_MNXM1 + Leave_MNXM8  (compartment x)
   Genes: Leave_GN7V-60314 or Leave_GN7V-64846 or Leave_GN7V-64895 or Leave_GN7V-65057 or Leave_GN7V-65194 or Leave_GN7V-65319 or Leave_GN7V-65856 or Leave_GN7V-65860 or Leave_GN7V-65893 or Leave_GN7V-65897 or Leave_GN7V-65905 or Leave_GN7V-66298 or Leave_GN7V-66336 or Leave_GN7V-66537 or Leave_GN7V-66601 or Leave_GN7V-66607 or Leave_GN7V-66681 or Leave_GN7V-66869 or Leave_GN7V-67176 or Leave_GN7V-41157 or Leave_GN7V-41163 or Leave_GN7V-41796 or Leave_GN7V-42686 or Leave_GN7V-43472 or Leave_GN7V-44372 or Leave_GN7V-44451 or Leave_GN7V-44600 or Leave_GN7V-44811 or Leave_GN7V-45317 or Leave_GN7V-48628 or Leave_GN7V-50328 or Leave_GN7V-50384 or Leave_GN7V-50498 or Leave_GN7V-50703 or Leave_GN7V-52090 or Leave_GN7V-52981 or Leave_GN7V-53167 or Leave_GN7V-53825 or Leave_GN7V-56514 or Leave_GN7V-57980 or Leave_GN7V-58018 or Leave_GN7V-58058 or Leave_GN7V-58964 or Leave_GN7V-60324 or Leave_GN7V-60710 or Leave_GN7V-60916 or Leave_GN7V-61695 or Leave_GN7V-62914 or Leave_GN7V-63637

1408. Leave R L-ASCORBATE-PEROXIDASE-RXN x
   Leave_MNXM129 + Leave_MNXM1 + Leave_MNXM22 -> Leave_MNXM250 + 2 Leave_MNXM2  (compartment x)
   Genes: Leave_GN7V-59729 or Leave_GN7V-41364

1409. Leave R 1.8.5.1-RXN x
   Leave_MNXM250 + 2 Leave_MNXM57 -> Leave_MNXM129 + Leave_MNXM151 + Leave_MNXM1  (compartment x)
   Genes: Leave_GN7V-48942 or Leave_GN7V-52337 or Leave_GN7V-63623 or Leave_GN7V-64803 or Leave_GN7V-65178 or Leave_GN7V-65483 or Leave_GN7V-65850 or Leave_GN7V-65899 or Leave_GN7V-66048 or Leave_GN7V-66098 or Leave_GN7V-66117 or Leave_GN7V-66372 or Leave_GN7V-66404 or Leave_GN7V-66953 or Leave_GN7V-67173 or Leave_GN7V-63573

1410. Leave R RXN-3521 x
   2 Leave_MNXM129 + 2 Leave_MNXM1 + Leave_MNXM22 -> 2 Leave_MNXM1844 + 2 Leave_MNXM2  (compartment x)
   Genes: Leave_GN7V-64993 or Leave_GN7V-66229 or Leave_GN7V-66646 or Leave_GN7V-66899 or Leave_GN7V-67004 or Leave_GN7V-41364 or Leave_GN7V-41889 or Leave_GN7V-44035 or Leave_GN7V-46867 or Leave_GN7V-51371 or Leave_GN7V-51428 or Leave_GN7V-51969 or Leave_GN7V-53242 or Leave_GN7V-56637 or Leave_GN7V-57833 or Leave_GN7V-59729 or Leave_GN7V-61834 or Leave_GN7V-63811

1411. Leave R RXN-3522 x
   2 Leave_MNXM1844 + Leave_MNXM6 -> 2 Leave_MNXM129 + Leave_MNXM1 + Leave_MNXM5  (compartment x)
   Genes: Leave_GN7V-44811 or Leave_GN7V-50498

1412. Leave R GLUTACONYL-COA-DECARBOXYLASE-RXN x
   Leave_MNXM1 + Leave_MNXM981 -> Leave_MNXM13 + Leave_MNXM214  (compartment x)

1413. Leave R 3-HYDROXBUTYRYL-COA-DEHYDRATASE-RXN x
   Leave_MNXM214 + Leave_MNXM2 -> Leave_MNXM1058  (compartment x)
   Genes: Leave_GN7V-51052 or Leave_GN7V-50298 or Leave_GN7V-63183 or Leave_GN7V-53868 or Leave_GN7V-60682 or Leave_GN7V-66931

1414. Leave R BHBDCLOS-RXN x
   Leave_MNXM1058 + Leave_MNXM8 -> Leave_MNXM10 + Leave_MNXM133 + Leave_MNXM1  (compartment x)
   Genes: Leave_GN7V-51052 or Leave_GN7V-60682 or Leave_GN7V-53868

1415. Leave R HYDROXYPYRUVATE-REDUCTASE-RXN-NAD x
   Leave_MNXM10 + Leave_MNXM1 + Leave_MNXM392 -> Leave_MNXM189 + Leave_MNXM8  (compartment x)
   Genes: Leave_GN7V-64068 or Leave_GN7V-45054 or Leave_GN7V-56462 or Leave_GN7V-64381 or Leave_GN7V-60593 or Leave_GN7V-42099 or Leave_GN7V-52671 or Leave_GN7V-41339 or Leave_GN7V-46541 or Leave_GN7V-60785 or Leave_GN7V-42787 or Leave_GN7V-65787 or Leave_GN7V-66173

1416. Leave R Arachidoyl-CoA oxi x
   Leave_ARACHIDOYL-COA + Leave_MNXM12 + Leave_MNXM2 + Leave_MNXM33 + Leave_MNXM8 -> Leave_MNXM10 + Leave_MNXM21 + Leave_MNXM272 + Leave_MNXM38  (compartment x)

1417. Leave R MALATE-DEH-RXN x
   Leave_MNXM8 + Leave_MNXM98 <-> Leave_MNXM10 + Leave_MNXM1 + Leave_MNXM46  (compartment x)
   Genes: Leave_GN7V-64411 or Leave_GN7V-63744 or Leave_GN7V-62670 or Leave_GN7V-61234 or Leave_GN7V-60222 or Leave_GN7V-58493 or Leave_GN7V-55246 or Leave_GN7V-52413 or Leave_GN7V-51674 or Leave_GN7V-43584 or Leave_GN7V-43515 or Leave_GN7V-41749 or Leave_GN7V-41749 or Leave_GN7V-43515 or Leave_GN7V-43584 or Leave_GN7V-51674 or Leave_GN7V-52413 or Leave_GN7V-55246 or Leave_GN7V-58493 or Leave_GN7V-60222 or Leave_GN7V-61234 or Leave_GN7V-62670 or Leave_GN7V-63744 or Leave_GN7V-64411

1418. Leave R GLUTATHIONE-REDUCT-NADPH-RXN x
   Leave_MNXM151 + Leave_MNXM1 + Leave_MNXM6 -> 2 Leave_MNXM57 + Leave_MNXM5  (compartment x)
   Genes: Leave_GN7V-65802 or Leave_GN7V-67290 or Leave_GN7V-43768 or Leave_GN7V-49552 or Leave_GN7V-51135 or Leave_GN7V-58185 or Leave_GN7V-60196

1419. Leave R ISOCITDEH-RXN x
   Leave_MNXM162 + Leave_MNXM5 -> Leave_MNXM13 + Leave_MNXM20 + Leave_MNXM6  (compartment x)
   Genes: Leave_GN7V-41191 or Leave_GN7V-41964 or Leave_GN7V-49349 or Leave_GN7V-50896 or Leave_GN7V-54368 or Leave_GN7V-59138

1420. Leave R ALANINE-AMINOTRANSFERASE-RXN x
   Leave_MNXM20 + Leave_MNXM32 <-> Leave_MNXM23 + Leave_MNXM89557  (compartment x)
   Genes: Leave_GN7V-46060 or Leave_GN7V-51425 or Leave_GN7V-59124 or Leave_GN7V-53081 or Leave_GN7V-64082 or Leave_GN7V-42853

1421. Leave R ALANINE--GLYOXYLATE-AMINOTRANSFERASE-RXN x
   Leave_MNXM32 + Leave_MNXM69 <-> Leave_MNXM23 + Leave_MNXM29  (compartment x)
   Genes: Leave_GN7V-46060 or Leave_GN7V-51425 or Leave_GN7V-59731 or Leave_GN7V-66223 or Leave_GN7V-66748 or Leave_GN7V-40656 or Leave_GN7V-41377 or Leave_GN7V-45255 or Leave_GN7V-46142 or Leave_GN7V-49174 or Leave_GN7V-51006 or Leave_GN7V-56967 or Leave_GN7V-58272 or Leave_GN7V-62119

1422. Leave R GLYCINE-AMINOTRANSFERASE-RXN x
   Leave_MNXM20 + Leave_MNXM29 <-> Leave_MNXM69 + Leave_MNXM89557  (compartment x)
   Genes: Leave_GN7V-46060 or Leave_GN7V-51425 or Leave_GN7V-59731 or Leave_GN7V-45255 or Leave_GN7V-56967

1423. Leave R MALSYN-RXN x
   Leave_MNXM21 + Leave_MNXM2 + Leave_MNXM69 -> Leave_MNXM12 + Leave_MNXM1 + Leave_MNXM98  (compartment x)
   Genes: Leave_GN7V-46910 or Leave_GN7V-47551 or Leave_GN7V-62364

1424. Leave R ACETYL-COA-ACETYLTRANSFER-RXN x
   2 Leave_MNXM21 <-> Leave_MNXM12 + Leave_MNXM133  (compartment x)
   Genes: Leave_GN7V-51440 or Leave_GN7V-48250 or Leave_GN7V-47291 or Leave_GN7V-40728

1425. Leave R Arachidate ACT x
   Leave_MNXM12 + Leave_MNXM2976 + Leave_MNXM3 -> Leave_ARACHIDOYL-COA + Leave_MNXM11 + Leave_MNXM14  (compartment x)

1426. Leave R INORGPYROPHOSPHAT-RXN x
   Leave_MNXM11 + Leave_MNXM2 -> Leave_MNXM1 + 2 Leave_MNXM9  (compartment x)
   Genes: Leave_GN7V-46444 or Leave_GN7V-49466 or Leave_GN7V-46090 or Leave_GN7V-64113 or Leave_GN7V-62885 or Leave_GN7V-45335 or Leave_GN7V-56475 or Leave_GN7V-59272 or Leave_GN7V-47792 or Leave_GN7V-47565 or Leave_GN7V-47076 or Leave_GN7V-53102 or Leave_GN7V-53619 or Leave_GN7V-65081 or Leave_GN7V-65632 or Leave_GN7V-66359 or Leave_GN7V-41666 or Leave_GN7V-42119 or Leave_GN7V-43763 or Leave_GN7V-45923 or Leave_GN7V-49114 or Leave_GN7V-49735 or Leave_GN7V-50412 or Leave_GN7V-51924 or Leave_GN7V-52041 or Leave_GN7V-52653 or Leave_GN7V-52861 or Leave_GN7V-54500 or Leave_GN7V-55259 or Leave_GN7V-55782 or Leave_GN7V-56148 or Leave_GN7V-56190 or Leave_GN7V-56434 or Leave_GN7V-58080 or Leave_GN7V-59401 or Leave_GN7V-59535 or Leave_GN7V-60217 or Leave_GN7V-60448 or Leave_GN7V-60665 or Leave_GN7V-61407 or Leave_GN7V-63272 or Leave_GN7V-64459

1427. Leave R RXN-6201 x
   Leave_MNXM1805 + Leave_MNXM1 -> Leave_MNXM13 + Leave_MNXM91795  (compartment x)
   Genes: Leave_GN7V-51170 or Leave_GN7V-52127

1428. Leave R Beta Oxidation x
   Leave_MNXM108 + 8 Leave_MNXM12 + 7 Leave_MNXM2 + Leave_MNXM3 + 7 Leave_MNXM4 + 7 Leave_MNXM8 -> 7 Leave_MNXM10 + Leave_MNXM11 + Leave_MNXM14 + 7 Leave_MNXM1 + 8 Leave_MNXM21 + 7 Leave_MNXM22  (compartment x)

1429. Leave R CATAL-RXN x
   2 Leave_MNXM22 -> 2 Leave_MNXM2 + Leave_MNXM4  (compartment x)
   Genes: Leave_GN7V-61479 or Leave_GN7V-48619 or Leave_GN7V-48124 or Leave_GN7V-53454

1430. Leave R 3.5.2.17-RXN x
   Leave_MNXM1137 + Leave_MNXM2 -> Leave_MNXM1805 + Leave_MNXM1  (compartment x)
   Genes: Leave_GN7V-57362 or Leave_GN7V-50726 or Leave_GN7V-51170 or Leave_GN7V-52127 or Leave_GN7V-55675 or Leave_GN7V-61315 or Leave_G-10283

1431. Leave R Palmityl-CoA oxi x
   Leave_MNXM12 + Leave_MNXM2 + Leave_MNXM33 + Leave_MNXM88 + Leave_MNXM8 -> Leave_MNXM10 + Leave_MNXM21 + Leave_MNXM224 + Leave_MNXM38  (compartment x)

1432. Leave R Tetradecanoyl-CoA oxi x
   6 Leave_MNXM12 + Leave_MNXM224 + 6 Leave_MNXM2 + 6 Leave_MNXM33 + 6 Leave_MNXM8 -> 6 Leave_MNXM10 + 7 Leave_MNXM21 + 6 Leave_MNXM38  (compartment x)

1433. Leave R FAD reg x
   Leave_MNXM38 + Leave_MNXM4 -> Leave_MNXM1 + Leave_MNXM22 + Leave_MNXM33  (compartment x)

1434. Leave R Stearoyl-CoA oxi x
   Leave_MNXM12 + Leave_MNXM272 + Leave_MNXM2 + Leave_MNXM33 + Leave_MNXM8 -> Leave_MNXM10 + Leave_MNXM21 + Leave_MNXM38 + Leave_MNXM88  (compartment x)

1435. Leave R URATE-OXIDASE-RXN x
   Leave_MNXM2 + Leave_MNXM441 + Leave_MNXM4 -> Leave_MNXM1137 + Leave_MNXM22  (compartment x)
   Genes: Leave_GN7V-67280 or Leave_GN7V-41047 or Leave_GN7V-52222

1436. Leave R RXN-969 x
   Leave_MNXM222 + Leave_MNXM4 -> Leave_MNXM22 + Leave_MNXM69  (compartment x)

1437. Leave R SERINE-GLYOXYLATE-AMINOTRANSFERASE-RXN x
   Leave_MNXM53 + Leave_MNXM69 <-> Leave_MNXM29 + Leave_MNXM392  (compartment x)
   Genes: Leave_GN7V-59731 or Leave_GN7V-45255 or Leave_GN7V-56967

1438. Leave R ASPAMINOTRANS-RXN x
   Leave_MNXM20 + Leave_MNXM42 <-> Leave_MNXM46 + Leave_MNXM89557  (compartment x)
   Genes: Leave_GN7V-55492 or Leave_GN7V-63780 or Leave_GN7V-48344 or Leave_GN7V-50509 or Leave_GN7V-62172 or Leave_GN7V-48800 or Leave_GN7V-43846 or Leave_GN7V-49869 or Leave_GN7V-49377 or Leave_GN7V-47897 or Leave_GN7V-47759 or Leave_GN7V-47635 or Leave_GN7V-61625 or Leave_GN7V-50050 or Leave_GN7V-42854 or Leave_GN7V-64674

1439. Leave R 3-ISOPROPYLMALISOM-RXN p
   Leave_MNXM985 -> Leave_MNXM1706 + Leave_MNXM2  (compartment p)
   Genes: Leave_GN7V-58396 or Leave_GN7V-49640 or Leave_GN7V-53960 or Leave_GN7V-42494 or Leave_GN7V-53723 or Leave_GN7V-56522 or Leave_GN7V-62270

1440. Leave R AMPSYN-RXN p
   Leave_MNXM565 -> Leave_MNXM14 + Leave_MNXM93  (compartment p)
   Genes: Leave_GN7V-46458 or Leave_GN7V-54955 or Leave_GN7V-64295

1441. Leave R GART-RXN p
   Leave_MNXM237 + Leave_MNXM463 -> Leave_MNXM1 + Leave_MNXM453 + Leave_MNXM79  (compartment p)
   Genes: Leave_GN7V-41026 or Leave_GN7V-60562

1442. Leave R RXN-14500 c
   Leave_MNXM2097 <-> Leave_MNXM182  (cytosol)

1443. Root R 1.6.5.4-RXN x
   Root_MNXM10 + 2 Root_MNXM1844 -> 2 Root_MNXM129 + Root_MNXM1 + Root_MNXM8  (compartment x)
   Genes: Root_GN7V-60314 or Root_GN7V-64846 or Root_GN7V-64895 or Root_GN7V-65057 or Root_GN7V-65194 or Root_GN7V-65319 or Root_GN7V-65856 or Root_GN7V-65860 or Root_GN7V-65893 or Root_GN7V-65897 or Root_GN7V-65905 or Root_GN7V-66298 or Root_GN7V-66336 or Root_GN7V-66537 or Root_GN7V-66601 or Root_GN7V-66607 or Root_GN7V-66681 or Root_GN7V-66869 or Root_GN7V-67176 or Root_GN7V-41157 or Root_GN7V-41163 or Root_GN7V-41796 or Root_GN7V-42686 or Root_GN7V-43472 or Root_GN7V-44372 or Root_GN7V-44451 or Root_GN7V-44600 or Root_GN7V-44811 or Root_GN7V-45317 or Root_GN7V-48628 or Root_GN7V-50328 or Root_GN7V-50384 or Root_GN7V-50498 or Root_GN7V-50703 or Root_GN7V-52090 or Root_GN7V-52981 or Root_GN7V-53167 or Root_GN7V-53825 or Root_GN7V-56514 or Root_GN7V-57980 or Root_GN7V-58018 or Root_GN7V-58058 or Root_GN7V-58964 or Root_GN7V-60324 or Root_GN7V-60710 or Root_GN7V-60916 or Root_GN7V-61695 or Root_GN7V-62914 or Root_GN7V-63637

1444. Root R L-ASCORBATE-PEROXIDASE-RXN x
   Root_MNXM129 + Root_MNXM1 + Root_MNXM22 -> Root_MNXM250 + 2 Root_MNXM2  (compartment x)
   Genes: Root_GN7V-59729 or Root_GN7V-41364

1445. Root R 1.8.5.1-RXN x
   Root_MNXM250 + 2 Root_MNXM57 -> Root_MNXM129 + Root_MNXM151 + Root_MNXM1  (compartment x)
   Genes: Root_GN7V-48942 or Root_GN7V-52337 or Root_GN7V-63623 or Root_GN7V-64803 or Root_GN7V-65178 or Root_GN7V-65483 or Root_GN7V-65850 or Root_GN7V-65899 or Root_GN7V-66048 or Root_GN7V-66098 or Root_GN7V-66117 or Root_GN7V-66372 or Root_GN7V-66404 or Root_GN7V-66953 or Root_GN7V-67173 or Root_GN7V-63573

1446. Root R RXN-3521 x
   2 Root_MNXM129 + 2 Root_MNXM1 + Root_MNXM22 -> 2 Root_MNXM1844 + 2 Root_MNXM2  (compartment x)
   Genes: Root_GN7V-64993 or Root_GN7V-66229 or Root_GN7V-66646 or Root_GN7V-66899 or Root_GN7V-67004 or Root_GN7V-41364 or Root_GN7V-41889 or Root_GN7V-44035 or Root_GN7V-46867 or Root_GN7V-51371 or Root_GN7V-51428 or Root_GN7V-51969 or Root_GN7V-53242 or Root_GN7V-56637 or Root_GN7V-57833 or Root_GN7V-59729 or Root_GN7V-61834 or Root_GN7V-63811

1447. Root R RXN-3522 x
   2 Root_MNXM1844 + Root_MNXM6 -> 2 Root_MNXM129 + Root_MNXM1 + Root_MNXM5  (compartment x)
   Genes: Root_GN7V-44811 or Root_GN7V-50498

1448. Root R GLUTACONYL-COA-DECARBOXYLASE-RXN x
   Root_MNXM1 + Root_MNXM981 -> Root_MNXM13 + Root_MNXM214  (compartment x)

1449. Root R 3-HYDROXBUTYRYL-COA-DEHYDRATASE-RXN x
   Root_MNXM214 + Root_MNXM2 -> Root_MNXM1058  (compartment x)
   Genes: Root_GN7V-51052 or Root_GN7V-50298 or Root_GN7V-63183 or Root_GN7V-53868 or Root_GN7V-60682 or Root_GN7V-66931

1450. Root R BHBDCLOS-RXN x
   Root_MNXM1058 + Root_MNXM8 -> Root_MNXM10 + Root_MNXM133 + Root_MNXM1  (compartment x)
   Genes: Root_GN7V-51052 or Root_GN7V-60682 or Root_GN7V-53868

1451. Root R MALATE-DEH-RXN x
   Root_MNXM8 + Root_MNXM98 <-> Root_MNXM10 + Root_MNXM1 + Root_MNXM46  (compartment x)
   Genes: Root_GN7V-64411 or Root_GN7V-63744 or Root_GN7V-62670 or Root_GN7V-61234 or Root_GN7V-60222 or Root_GN7V-58493 or Root_GN7V-55246 or Root_GN7V-52413 or Root_GN7V-51674 or Root_GN7V-43584 or Root_GN7V-43515 or Root_GN7V-41749 or Root_GN7V-41749 or Root_GN7V-43515 or Root_GN7V-43584 or Root_GN7V-51674 or Root_GN7V-52413 or Root_GN7V-55246 or Root_GN7V-58493 or Root_GN7V-60222 or Root_GN7V-61234 or Root_GN7V-62670 or Root_GN7V-63744 or Root_GN7V-64411

1452. Root R GLUTATHIONE-REDUCT-NADPH-RXN x
   Root_MNXM151 + Root_MNXM1 + Root_MNXM6 -> 2 Root_MNXM57 + Root_MNXM5  (compartment x)
   Genes: Root_GN7V-65802 or Root_GN7V-67290 or Root_GN7V-43768 or Root_GN7V-49552 or Root_GN7V-51135 or Root_GN7V-58185 or Root_GN7V-60196

1453. Root R ISOCITDEH-RXN x
   Root_MNXM162 + Root_MNXM5 -> Root_MNXM13 + Root_MNXM20 + Root_MNXM6  (compartment x)
   Genes: Root_GN7V-41191 or Root_GN7V-41964 or Root_GN7V-49349 or Root_GN7V-50896 or Root_GN7V-54368 or Root_GN7V-59138

1454. Root R ALANINE-AMINOTRANSFERASE-RXN x
   Root_MNXM20 + Root_MNXM32 <-> Root_MNXM23 + Root_MNXM89557  (compartment x)
   Genes: Root_GN7V-46060 or Root_GN7V-51425 or Root_GN7V-59124 or Root_GN7V-53081 or Root_GN7V-64082 or Root_GN7V-42853

1455. Root R ALANINE--GLYOXYLATE-AMINOTRANSFERASE-RXN x
   Root_MNXM32 + Root_MNXM69 <-> Root_MNXM23 + Root_MNXM29  (compartment x)
   Genes: Root_GN7V-46060 or Root_GN7V-51425 or Root_GN7V-59731 or Root_GN7V-66223 or Root_GN7V-66748 or Root_GN7V-40656 or Root_GN7V-41377 or Root_GN7V-45255 or Root_GN7V-46142 or Root_GN7V-49174 or Root_GN7V-51006 or Root_GN7V-56967 or Root_GN7V-58272 or Root_GN7V-62119

1456. Root R GLYCINE-AMINOTRANSFERASE-RXN x
   Root_MNXM20 + Root_MNXM29 <-> Root_MNXM69 + Root_MNXM89557  (compartment x)
   Genes: Root_GN7V-46060 or Root_GN7V-51425 or Root_GN7V-59731 or Root_GN7V-45255 or Root_GN7V-56967

1457. Root R MALSYN-RXN x
   Root_MNXM21 + Root_MNXM2 + Root_MNXM69 -> Root_MNXM12 + Root_MNXM1 + Root_MNXM98  (compartment x)
   Genes: Root_GN7V-46910 or Root_GN7V-47551 or Root_GN7V-62364

1458. Root R ACETATE--COA-LIGASE-RXN x
   Root_MNXM12 + Root_MNXM26 + Root_MNXM3 -> Root_MNXM11 + Root_MNXM14 + Root_MNXM21  (compartment x)
   Genes: Root_GN7V-64443 or Root_GN7V-64134 or Root_GN7V-62579 or Root_GN7V-55356 or Root_GN7V-54760 or Root_GN7V-64601 or Root_GN7V-66135 or Root_GN7V-66698 or Root_GN7V-45324 or Root_GN7V-45906 or Root_GN7V-48352 or Root_GN7V-52612 or Root_GN7V-53208 or Root_GN7V-61052

1459. Root R INORGPYROPHOSPHAT-RXN x
   Root_MNXM11 + Root_MNXM2 -> Root_MNXM1 + 2 Root_MNXM9  (compartment x)
   Genes: Root_GN7V-46444 or Root_GN7V-49466 or Root_GN7V-46090 or Root_GN7V-64113 or Root_GN7V-62885 or Root_GN7V-45335 or Root_GN7V-56475 or Root_GN7V-59272 or Root_GN7V-47792 or Root_GN7V-47565 or Root_GN7V-47076 or Root_GN7V-53102 or Root_GN7V-53619 or Root_GN7V-65081 or Root_GN7V-65632 or Root_GN7V-66359 or Root_GN7V-41666 or Root_GN7V-42119 or Root_GN7V-43763 or Root_GN7V-45923 or Root_GN7V-49114 or Root_GN7V-49735 or Root_GN7V-50412 or Root_GN7V-51924 or Root_GN7V-52041 or Root_GN7V-52653 or Root_GN7V-52861 or Root_GN7V-54500 or Root_GN7V-55259 or Root_GN7V-55782 or Root_GN7V-56148 or Root_GN7V-56190 or Root_GN7V-56434 or Root_GN7V-58080 or Root_GN7V-59401 or Root_GN7V-59535 or Root_GN7V-60217 or Root_GN7V-60448 or Root_GN7V-60665 or Root_GN7V-61407 or Root_GN7V-63272 or Root_GN7V-64459

1460. Root R RXN-6201 x
   Root_MNXM1805 + Root_MNXM1 -> Root_MNXM13 + Root_MNXM91795  (compartment x)
   Genes: Root_GN7V-51170 or Root_GN7V-52127

1461. Root R ACETYL-COA-ACETYLTRANSFER-RXN x
   2 Root_MNXM21 <-> Root_MNXM12 + Root_MNXM133  (compartment x)
   Genes: Root_GN7V-51440 or Root_GN7V-48250 or Root_GN7V-47291 or Root_GN7V-40728

1462. Root R ASPAMINOTRANS-RXN x
   Root_MNXM20 + Root_MNXM42 <-> Root_MNXM46 + Root_MNXM89557  (compartment x)
   Genes: Root_GN7V-55492 or Root_GN7V-63780 or Root_GN7V-48344 or Root_GN7V-50509 or Root_GN7V-62172 or Root_GN7V-48800 or Root_GN7V-43846 or Root_GN7V-49869 or Root_GN7V-49377 or Root_GN7V-47897 or Root_GN7V-47759 or Root_GN7V-47635 or Root_GN7V-61625 or Root_GN7V-50050 or Root_GN7V-42854 or Root_GN7V-64674

1463. Root R 3.5.2.17-RXN x
   Root_MNXM1137 + Root_MNXM2 -> Root_MNXM1805 + Root_MNXM1  (compartment x)
   Genes: Root_GN7V-57362 or Root_GN7V-50726 or Root_GN7V-51170 or Root_GN7V-52127 or Root_GN7V-55675 or Root_GN7V-61315 or Root_G-10283

1464. Root R SULFITE-OXIDASE-RXN x
   Root_MNXM105630 + Root_MNXM2 + Root_MNXM4 -> Root_MNXM22 + Root_MNXM58  (compartment x)
   Genes: Root_GN7V-41273 or Root_GN7V-54011

1465. Root R CATAL-RXN x
   2 Root_MNXM22 -> 2 Root_MNXM2 + Root_MNXM4  (compartment x)
   Genes: Root_GN7V-61479 or Root_GN7V-48619 or Root_GN7V-48124 or Root_GN7V-53454

1466. Root R URATE-OXIDASE-RXN x
   Root_MNXM2 + Root_MNXM441 + Root_MNXM4 -> Root_MNXM1137 + Root_MNXM22  (compartment x)
   Genes: Root_GN7V-67280 or Root_GN7V-41047 or Root_GN7V-52222

1467. Root R RXN-969 x
   Root_MNXM222 + Root_MNXM4 -> Root_MNXM22 + Root_MNXM69  (compartment x)

1468. Root R 3-ISOPROPYLMALISOM-RXN p
   Root_MNXM985 -> Root_MNXM1706 + Root_MNXM2  (compartment p)
   Genes: Root_GN7V-58396 or Root_GN7V-49640 or Root_GN7V-53960 or Root_GN7V-42494 or Root_GN7V-53723 or Root_GN7V-56522 or Root_GN7V-62270

1469. Root R GART-RXN p
   Root_MNXM237 + Root_MNXM463 -> Root_MNXM1 + Root_MNXM453 + Root_MNXM79  (compartment p)
   Genes: Root_GN7V-41026 or Root_GN7V-60562

1470. Root R RXN-14500 c
   Root_MNXM2097 <-> Root_MNXM182  (cytosol)

1471. Root R SO4 tx
   0.25 Root_MNXM3 -> 0.25 Root_MNXM1 + Root_MNXM58 + 0.25 Root_MNXM7 + 0.25 Root_MNXM9  (cytosol)

1472. Root R TYROSINE--TRNA-LIGASE-RXN c
   Root_MNXM3 + Root_MNXM76 + Root_MNXM90668 -> Root_MNXM11 + Root_MNXM14 + Root_MNXM16655  (cytosol)
   Genes: Root_GN7V-44563 or Root_GN7V-48437 or Root_GN7V-52011 or Root_GN7V-53270 or Root_GN7V-58980

1473. Nodule R Acyl-CoA-oxidase x
   Nodule_MNXM4 + Nodule_MNXM86 -> Nodule_MNXM22 + Nodule_MNXM650  (compartment x)

1474. Nodule R CATAL-RXN x
   2 Nodule_MNXM22 -> 2 Nodule_MNXM2 + Nodule_MNXM4  (compartment x)
   Genes: Nodule_GN7V-53454

1475. TRS_2-PG
   0.25 Leave_MNXM3 + Root_MNXM275 + 0.25 Root_MNXM3 -> 0.25 Leave_MNXM1 + Leave_MNXM275 + 0.25 Leave_MNXM7 + 0.25 Leave_MNXM9 + 0.25 Root_MNXM1 + 0.25 Root_MNXM7 + 0.25 Root_MNXM9  (cytosol)

1476. Root R PROTON tx
   0.25 Root_MNXM3 -> 1.25 Root_MNXM1 + 0.25 Root_MNXM7 + 0.25 Root_MNXM9  (cytosol)